Steroid biosynthesis in Homo sapiens
Subsystem of CAKI_1_Zielinski_2017_core (PhysiCelldFBA/dfba_sbml_models), a genome-scale metabolic model of Homo sapiens. It holds 6 reactions and 7 genes.
The model file names no subsystems; reactions are grouped by the subsystem or pathway that their identifiers have in BiGG, VMH, KEGG or MetaCyc, so a group may be only a fragment of its pathway.

reaction | equation | compartment | EC | gene rule | PMID
HMGCOARx: Hydroxymethylglutaryl CoA reductase (ir) | 2 H+ + Hydroxymethylglutaryl-CoA + 2 NADPH -> CoA + (R)-Mevalonate + 2 NADP+ | peroxisome | 1.1.1.34 | HMGCR | -
MEVK1x: mevalonate kinase (atp) | ATP + (R)-Mevalonate -> (R)-5-Phosphomevalonate + ADP + H+ | peroxisome | 2.7.1.36 | MVK | -
PMEVKx: phosphomevalonate kinase | (R)-5-Phosphomevalonate + ATP -> (R)-5-Diphosphomevalonate + ADP | peroxisome | 2.7.4.2 | PMVK | -
DPMVDx: diphosphomevalonate decarboxylase | (R)-5-Diphosphomevalonate + ATP -> ADP + CO2 + Isopentenyl diphosphate + Phosphate | peroxisome | 4.1.1.33 | MVD | -
IPDDIx: isopentenyl-diphosphate D-isomerase | Isopentenyl diphosphate <-> Dimethylallyl diphosphate | peroxisome | 5.3.3.2 | IDI1 or IDI2 | -
LNSTLSr: lanosterol synthase | (S)-Squalene-2,3-epoxide -> Lanosterol | endoplasmic reticulum | 5.4.99.7 | LSS | -

Genes: MVD, HMGCR, IDI1, IDI2, LSS, MVK, PMVK